One subsystem of EMBL GEMs Advenella mimigardefordensis DPN7, a genome-scale metabolic model of Advenella mimigardefordensis DPN7: 22 reactions and 28 genes.
The model file names no subsystems; reactions are grouped by the subsystem or pathway that their identifiers have in BiGG, VMH, KEGG or MetaCyc, so a group may be only a fragment of its pathway.

reaction | equation | compartment | EC | gene rule | PMID
Cytochrome oxidase bd (ubiquinol-8: 2 protons) (periplasm) | 2 H+ [cytosol] + 0.5 O2 [cytosol] + Ubiquinol-8 [cytosol] => H2O [cytosol] + Ubiquinone-8 [cytosol] + 2 H+ [periplasm] | several | - | WP_025373737.1 and WP_025373738.1 | -
Cytochrome oxidase bo3 (ubiquinol-8: 2.5 protons) | 2.5 H+ [cytosol] + 0.5 O2 [cytosol] + Ubiquinol-8 [cytosol] => H2O [cytosol] + Ubiquinone-8 [cytosol] + 2.5 H+ [extracellular space] | several | - | WP_025371863.1 and WP_025371864.1 and WP_025371865.1 and WP_025371866.1 | -
Cytochrome oxidase bo3 (ubiquinol-8: 4 protons) (periplasm) | 4 H+ [cytosol] + 0.5 O2 [cytosol] + Ubiquinol-8 [cytosol] => H2O [cytosol] + Ubiquinone-8 [cytosol] + 4 H+ [periplasm] | several | - | WP_025371863.1 and WP_025371864.1 and WP_025371865.1 and WP_025371866.1 | -
Glycerol-3-phosphate dehydrogenase (ubiquinone-8) | Glycerol 3-phosphate + Ubiquinone-8 => Dihydroxyacetone phosphate + Ubiquinol-8 | cytosol | - | WP_025373955.1 | -
Glucose dehydrogenase (ubiquinone-8 as acceptor) | Ubiquinone-8 [cytosol] + D-Glucose [extracellular space] + H2O [extracellular space] => Ubiquinol-8 [cytosol] + D-Gluconate [extracellular space] + H+ [extracellular space] | several | - | WP_025371113.1 | -
Glucose dehydrogenase (ubiquinone-8 as acceptor) (periplasm) | Ubiquinone-8 [cytosol] + D-Glucose [periplasm] + H2O [periplasm] => Ubiquinol-8 [cytosol] + D-Gluconate [periplasm] + H+ [periplasm] | several | - | WP_025371113.1 or WP_025374672.1 or WP_084459123.1 | -
L-Lactate dehydrogenase (ubiquinone) | L-Lactate + Ubiquinone-8 => Pyruvate + Ubiquinol-8 | cytosol | 1.1.2.3 | WP_025372692.1 or WP_025372897.1 | -
NADH dehydrogenase (ubiquinone-8 ) | H+ + Nicotinamide adenine dinucleotide - reduced + Ubiquinone-8 => Nicotinamide adenine dinucleotide + Ubiquinol-8 | cytosol | - | WP_025374447.1 | -
NADPH Quinone Reductase (Ubiquinone-8) | H+ + Nicotinamide adenine dinucleotide phosphate - reduced + Ubiquinone-8 => Nicotinamide adenine dinucleotide phosphate + Ubiquinol-8 | cytosol | - | WP_025373044.1 | -
NAD transhydrogenase | Nicotinamide adenine dinucleotide + Nicotinamide adenine dinucleotide phosphate - reduced => Nicotinamide adenine dinucleotide - reduced + Nicotinamide adenine dinucleotide phosphate | cytosol | 1.6.1.3 | WP_025370998.1 and WP_025370999.1 | -
QRr | H+ + Nicotinamide adenine dinucleotide phosphate - reduced + Ubiquinone => Nicotinamide adenine dinucleotide phosphate + Ubiquinol | cytosol | - | WP_025373182.1 | -
Succinate dehydrogenase (irreversible) | Ubiquinone-8 + Succinate => Fumarate + Ubiquinol-8 | cytosol | - | WP_025372046.1 and WP_025372048.1 and WP_025372049.1 and WP_042070070.1 | -
NAD(P) transhydrogenase | Nicotinamide adenine dinucleotide - reduced [cytosol] + Nicotinamide adenine dinucleotide phosphate [cytosol] + 2 H+ [extracellular space] => 2 H+ [cytosol] + Nicotinamide adenine dinucleotide [cytosol] + Nicotinamide adenine dinucleotide phosphate - reduced [cytosol] | several | 1.6.1.1 | WP_025370998.1 and WP_025370999.1 | -
NAD(P) transhydrogenase (periplasm) | Nicotinamide adenine dinucleotide - reduced [cytosol] + Nicotinamide adenine dinucleotide phosphate [cytosol] + 2 H+ [periplasm] => 2 H+ [cytosol] + Nicotinamide adenine dinucleotide [cytosol] + Nicotinamide adenine dinucleotide phosphate - reduced [cytosol] | several | 1.6.1.1 | WP_025370998.1 and WP_025370999.1 | -
Thioredoxin reductase (NADPH) | H+ + Nicotinamide adenine dinucleotide phosphate - reduced + Oxidized thioredoxin => Nicotinamide adenine dinucleotide phosphate + Reduced thioredoxin | cytosol | 1.8.1.9 | WP_025371904.1 or WP_025372860.1 or WP_025374458.1 or (WP_025371904.1 and WP_025372860.1) or (WP_025371904.1 and WP_042071209.1) | -
Dimethyl sulfoxide reductase (Demethylmenaquinol 8) | 2-Demethylmenaquinol 8 [cytosol] + Dimethyl sulfoxide [extracellular space] => 2-Demethylmenaquinone 8 [cytosol] + Dimethyl sulfide [extracellular space] + H2O [extracellular space] | several | - | - | -
NADH dehydrogenase (demethylmenaquinone-8 & 0 protons) | 2-Demethylmenaquinone 8 + H+ + Nicotinamide adenine dinucleotide - reduced => 2-Demethylmenaquinol 8 + Nicotinamide adenine dinucleotide | cytosol | - | WP_025374447.1 | -
L-Lactate dehydrogenase (menaquinone) | L-Lactate + Menaquinone 8 => Menaquinol 8 + Pyruvate | cytosol | 1.1.2.3 | WP_025372692.1 or WP_025372897.1 | -
Nitrate reductase (Menaquinol-8) | 2 H+ [cytosol] + Menaquinol 8 [cytosol] + Nitrate [cytosol] => H2O [cytosol] + Menaquinone 8 [cytosol] + Nitrite [cytosol] + 2 H+ [extracellular space] | several | - | - | -
NADH dehydrogenase (menaquinone-8 & 0 protons) | H+ + Menaquinone 8 + Nicotinamide adenine dinucleotide - reduced => Menaquinol 8 + Nicotinamide adenine dinucleotide | cytosol | - | WP_025374361.1 or WP_025374447.1 | -
NADPH Quinone Reductase (Menaquinone-8) | H+ + Menaquinone 8 + Nicotinamide adenine dinucleotide phosphate - reduced => Menaquinol 8 + Nicotinamide adenine dinucleotide phosphate | cytosol | - | WP_025374361.1 | -
Nitrite Reductase (NADH) | 5 H+ + 3 Nicotinamide adenine dinucleotide - reduced + Nitrite => 2 H2O + 3 Nicotinamide adenine dinucleotide + Ammonium | cytosol | 1.7.1.4 | WP_025371653.1 and WP_025371654.1 | -

Genes: WP_025373737.1, WP_025373738.1, WP_025371863.1, WP_025371864.1, WP_025371865.1, WP_025371866.1, WP_025373955.1, WP_025371113.1, WP_025374672.1, WP_084459123.1, WP_025372692.1, WP_025372897.1, WP_025374361.1, WP_025374447.1, WP_025373044.1, WP_025370998.1, WP_025370999.1, WP_025371653.1, WP_025371654.1, WP_025373182.1, WP_025372046.1, WP_025372048.1, WP_025372049.1, WP_042070070.1, WP_025371904.1, WP_025372860.1, WP_025374458.1, WP_042071209.1

Subsystem: Oxidative Phosphorylation